filtered-Reactions.tbl (DriesClose/Validation-PaRMMoSaHN): L-methionine degradation II
Organism: an organism or community that the file does not name
4 reactions and 7 genes.

1. L-methionine methanethiol-lyase (deaminating;2-oxobutanoate-forming) (rxn00456_c0), EC 4.4.1.11
   H2O + L-Methionine -> NH3 + MTTL + 2-Oxobutyrate  (cytosol)
   Genes: HFBJIN_01355 or HFBJIN_01360 or HFBJIN_03310 or HFBJIN_03375 or HFBJIN_03410 or HFBJIN_04290 or HFBJIN_18215

2. Selenomethionine methanethiol-lyase (deaminating) (rxn03263_c0), EC 4.4.1.11
   H2O + Selenomethionine <-> NH3 + 2-Oxobutyrate + Methaneselenol  (cytosol)
   Genes: HFBJIN_01355 or HFBJIN_01360 or HFBJIN_03310 or HFBJIN_03375 or HFBJIN_03410 or HFBJIN_04290 or HFBJIN_18215

3. L-methionine methanethiol-lyase (rxn14359_c0), EC 4.4.1.11
   L-Methionine <-> MTTL + 2-Aminobut-2-enoate  (cytosol)
   Genes: HFBJIN_01355 or HFBJIN_01360 or HFBJIN_03310 or HFBJIN_03375 or HFBJIN_03410 or HFBJIN_04290 or HFBJIN_18215

4. 2-Aminobut-2-enoate aminohydrolase (spontaneous) (rxn14167_c0), EC 4.4.1.2
   H2O + 2-Aminobut-2-enoate -> NH3 + 2-Oxobutyrate  (cytosol)
   Genes: HFBJIN_01355 or HFBJIN_01360 or HFBJIN_03310 or HFBJIN_03375 or HFBJIN_03410 or HFBJIN_04290 or HFBJIN_18215